enterobacterial common antigen biosynthesis in an organism or community that the file does not name
Subsystem of GCA_036503815.1 (dienerlab/2026_strain_course), a genome-scale metabolic model of an organism or community that the file does not name. It holds 4 reactions and 3 genes.

- LPS + UDP-N-acetyl-beta-D-mannosaminouronate -> UDP + N-Acetyl-beta-D-mannosaminouronosyl-1,4-lipopolysaccharide in the cytosol. UDP-N-acetyl-beta-D-mannosaminouronate:lipopolysaccharide N-acetyl-beta-D-mannosaminouronoyltransferase (EC 2.4.1.180), encoded by AP027764_1_4468.
- UDP-N-acetylglucosamine + Undecaprenylphosphate <-> UMP + Undecaprenyl diphospho N-acetyl-glucosamine in the cytosol. UDP-N-acetyl-D-glucosamine:undecaprenyl-phosphate N-acetyl-D-glucosamine phosphotransferase (EC 2.7.8.33), encoded by AP027764_1_4479.
- UDP-N-acetyl-D-mannosaminouronate + Undecaprenyl diphospho N-acetyl-glucosamine <-> UDP + Undecaprenyl-diphospho-N-acetylglucosamine-N-acetylmannosaminuronate in the cytosol. UDP-N-acetyl-D-mannosaminuronic acid transferase (EC 2.4.1.180), encoded by AP027764_1_4468.
- dTDP-4-acetamido-4,6-dideoxy-D-galactose + Undecaprenyl-diphospho-N-acetylglucosamine-N-acetylmannosaminuronate <-> dTDP + Undecaprenyl-diphospho N-acetylglucosamine-N-acetylmannosaminuronate-N-acetamido-4,6-dideoxy-D-galactose in the cytosol. dTDP-N-4-acetamido-4,6-dideoxy-D-galactose transferase (EC 2.4.1.325), encoded by AP027764_1_4470.